Riboflavin metabolism in Acetobacter pasteurianus IFO 3283-12
Subsystem of Path2Models BMID000000141264, a genome-scale metabolic model of Acetobacter pasteurianus IFO 3283-12. It holds 11 reactions and 8 genes.
The model assigns no subsystems; reactions are grouped by the KEGG pathway of their KEGG reaction, so a group may be only a fragment of its pathway. Arrows are two-way because the pipeline did not curate directions.

1. ATP:FMN adenylyltransferase (MNXR55426_i), EC 2.7.7.2
   H(+) + ATP + flavin mononucleotide ⇌ diphosphate(3-) + FAD  (intracellular)
   Genes: APA12_07370

2. GTP 7,8-8,9-dihydrolase (diphosphate-forming) (MNXR2835_i), EC 3.5.4.25
   3 H2O + GTP ⇌ 2 H(+) + diphosphate(3-) + formate + 2,5-diamino-4-hydroxy-6-(5-phosphonatoribosylamino)pyrimidine(3-)  (intracellular)
   Genes: APA12_18560

3. 2,5-Diamino-6-hydroxy-4-(5-phosphoribosylamino)-pyrimidine 2-aminohydrolase (MNXR1583_i), EC 3.5.4.26
   H(+) + H2O + 2,5-diamino-4-hydroxy-6-(5-phosphonatoribosylamino)pyrimidine(3-) ⇌ NH4(+) + 5-amino-6-(5-phospho-D-ribosylamino)uracil  (intracellular)
   Genes: APA12_18580

4. 5-amino-6-(5-phosphoribitylamino)uracil:NADP+ 1'-oxidoreductase (MNXR745_i), EC 1.1.1.193
   H(+) + 5-amino-6-(5-phospho-D-ribosylamino)uracil + NADPH ⇌ 5-amino-6-(5-phospho-D-ribitylamino)uracil + NADP(+)  (intracellular)
   Genes: APA12_18580

5. D-ribulose 5-phosphate formate-lyase (L-3,4-dihydroxybutan-2-one 4-phosphate-forming) (MNXR55201_i), EC 4.1.99.12
   H(+) + 1-deoxy-L-glycero-tetrulose 4-phosphate + formate ⇌ D-ribulose 5-phosphate(2-)  (intracellular)
   Genes: APA12_18560

6. riboflavin-5-phosphate phosphohydrolase (acid optimum) (MNXR54973_i), EC 3.1.3.-, 3.1.3.2
   H2O + flavin mononucleotide ⇌ riboflavin + phosphate  (intracellular)
   Genes: APA12_03230 or APA12_15150

7. ATP:riboflavin 5'-phosphotransferase (MNXR55877_i), EC 2.7.1.26
   H(+) + flavin mononucleotide + ADP ⇌ riboflavin + ATP  (intracellular)
   Genes: APA12_07370

8. 6,7-Dimethyl-8-(1-D-ribityl)lumazine:6,7-dimethyl-8-(1-D-ribityl)lumazine 2,3-butanediyltransferase (MNXR4584_i), EC 2.5.1.9
   H(+) + riboflavin + 5-amino-6-(D-ribitylamino)uracil ⇌ H(+) + 2 6,7-dimethyl-8-(1-D-ribityl)lumazine  (intracellular)
   Genes: APA12_18570

9. 5-amino-6-(D-ribitylamino)uracil butanedionetransferase (MNXR55878_i), EC 2.5.1.78, 2.5.1.9
   H(+) + 6,7-dimethyl-8-(1-D-ribityl)lumazine + 2 H2O + phosphate ⇌ H(+) + 1-deoxy-L-glycero-tetrulose 4-phosphate + 5-amino-6-(D-ribitylamino)uracil  (intracellular)
   Genes: APA12_18550

10. CTP:riboflavin 5'-phosphotransferase (MNXR57281_i), EC 2.7.1.161
   H(+) + CDP + flavin mononucleotide ⇌ riboflavin + CTP(3-)  (intracellular)
   Genes: APA12_07370

11. R09083 (MNXR18583_i), EC 1.14.99.40
   5,6-dimethylbenzimidazole + H2O + D-erythrose 4-phosphate(2-) ⇌ FMNH2 + dioxygen  (intracellular)
   Genes: APA12_22470